Threonine and Lysine Metabolism in an organism or community that the file does not name
Subsystem of SRR9274929.asm1 (Gibbons-Lab/2021_microbiome_course_data), a genome-scale metabolic model of an organism or community that the file does not name. It holds 16 reactions and 25 genes.
The model file names no subsystems; reactions are grouped by the subsystem or pathway that their identifiers have in BiGG, VMH, KEGG or MetaCyc, so a group may be only a fragment of its pathway.

- L-Aspartate + ATP ⇌ 4-Phospho-L-aspartate + ADP in the cytosol. Aspartate kinase (EC 2.7.2.4), encoded by k141_1849_54 or k141_1985_61 or k141_2013_1.
- L-Aspartate 4-semialdehyde + Nicotinamide adenine dinucleotide phosphate + Phosphate ⇌ 4-Phospho-L-aspartate + H+ + Nicotinamide adenine dinucleotide phosphate - reduced in the cytosol. Aspartate-semialdehyde dehydrogenase (EC 1.2.1.11), encoded by k141_1985_63.
- L-Allo-threonine + Nicotinamide adenine dinucleotide phosphate ⇌ L-2-Amino-3-oxobutanoate + H+ + Nicotinamide adenine dinucleotide phosphate - reduced in the cytosol. L-allo-threonine dehydrogenase (EC 1.1.1.381), no gene assigned.
- L-Homoserine + Nicotinamide adenine dinucleotide phosphate ⇌ L-Aspartate 4-semialdehyde + H+ + Nicotinamide adenine dinucleotide phosphate - reduced in the cytosol. Homoserine dehydrogenase (NADPH) (EC 1.1.1.3), encoded by k141_2013_1 or k141_692_39.
- L-Aspartate 4-semialdehyde + Pyruvate → 2,3-Dihydrodipicolinate + 2 H2O + H+ in the cytosol. Dihydrodipicolinate synthase, encoded by k141_1849_73 or k141_2444_2.
- 2,3-Dihydrodipicolinate + H+ + Nicotinamide adenine dinucleotide phosphate - reduced → Nicotinamide adenine dinucleotide phosphate + 2,3,4,5-Tetrahydrodipicolinate in the cytosol. Dihydrodipicolinate reductase (NADPH) (EC 1.3.1.26), encoded by k141_1849_72 or k141_2444_1.
- H2O + Succinyl-CoA + 2,3,4,5-Tetrahydrodipicolinate → Coenzyme A + N-Succinyl-2-L-amino-6-oxoheptanedioate in the cytosol. Tetrahydrodipicolinate succinylase (EC 2.3.1.117), encoded by k141_1371_6 or k141_2435_3.
- 2-Oxoglutarate + N-Succinyl-LL-2,6-diaminoheptanedioate ⇌ L-Glutamate + N-Succinyl-2-L-amino-6-oxoheptanedioate in the cytosol. Succinyldiaminopimelate transaminase (EC 2.6.1.17), encoded by k141_1025_65 or k141_1371_25 or k141_742_34 or k141_917_5.
- ATP + L-Homoserine → ADP + H+ + O-Phospho-L-homoserine in the cytosol. Homoserine kinase (EC 2.7.1.39), encoded by k141_692_40.
- H2O + O-Phospho-L-homoserine → Phosphate + L-Threonine in the cytosol. Threonine synthase (EC 4.2.3.1), encoded by k141_2481_7.
- L-Threonine → Acetaldehyde + Glycine in the cytosol. Threonine aldolase (EC 4.1.2.48, 4.1.2.5), encoded by k141_2481_8 or k141_594_19.
- H2O + N-Succinyl-LL-2,6-diaminoheptanedioate → LL-2,6-Diaminoheptanedioate + Succinate in the cytosol. Succinyl-diaminopimelate desuccinylase (EC 3.5.1.18), encoded by k141_692_45.
- LL-2,6-Diaminoheptanedioate ⇌ Meso-2,6-Diaminoheptanedioate in the cytosol. Diaminopimelate epimerase (EC 5.1.1.7), encoded by k141_145_1 or k141_2522_44.
- Meso-2,6-Diaminoheptanedioate + H+ → CO2 + L-Lysine in the cytosol. Diaminopimelate decarboxylase (EC 4.1.1.20), encoded by k141_692_38.
- H+ + L-Lysine → 1,5-Diaminopentane + CO2 in the cytosol. Lysine decarboxylase (EC 4.1.1.18), encoded by k141_1991_3 or k141_2406_34.
- L-Allo-threonine → Acetaldehyde + Glycine in the cytosol. L-allo-Threonine Aldolase, encoded by k141_2481_8.

Genes: k141_1985_63, k141_1849_54, k141_1985_61, k141_2013_1, k141_692_38, k141_145_1, k141_2522_44, k141_1849_72, k141_2444_1, k141_1849_73, k141_2444_2, k141_692_39, k141_692_40, k141_1991_3, k141_2406_34, k141_692_45, k141_1025_65, k141_1371_25, k141_742_34, k141_917_5, k141_1371_6, k141_2435_3, k141_2481_8, k141_594_19, k141_2481_7